One subsystem of AGORA2 Enterococcus faecium 1231502, a genome-scale metabolic model of Enterococcus faecium 1231502, version 2.01: 7 reactions and 21 genes.

1. (2E,6E)-farnesyl-diphosphate diphosphate-lyase(alpha-farnesene-forming)
   Farnesyl diphosphate ⇌ alpha-Farnesene + Diphosphate  (cytosol)
   Genes: EFQG_RS16465 or aroC

2. Hydroxymethylglutaryl CoA reductase (ir), EC 1.1.1.88
   2 H+ + Hydroxymethylglutaryl-CoA + 2 NADH → CoA + (R)-mevalonate + 2 NAD+  (cytosol)
   Genes: EFQG_RS0105530
   MetaNetX MNXR14942

3. Mevalonate Kinase (ATP) Cytosol
   ATP + (R)-mevalonate → (R)-5-phosphonatomevalonate(3-) + ADP + H+  (cytosol)
   Genes: (EFQG_RS09820 or mvk) or (E6A31_RS12075 or WP_002305879.1 or EFQG_RS17875 or EFQG_RS11680 or WP_002289219.1 or EFQG_RS18625 or E6A31_RS03055 or EFQG_RS19945 or EFQG_RS19890)
   MetaNetX MNXR3507

4. Phosphomevalonate Kinase, Cytosol
   (R)-5-phosphonatomevalonate(3-) + ATP → (R)-5-Diphosphomevalonate + ADP  (cytosol)
   Genes: E6A31_RS01105 or EFQG_RS09810
   MetaNetX MNXR69766

5. Diphosphomevalonate Decarboxylase, Cytosol
   (R)-5-Diphosphomevalonate + ATP → ADP + CO2 + Isopentenyl diphosphate + phosphate  (cytosol)
   Genes: WP_002288232.1 or EFQG_RS09815
   MetaNetX MNXR68753

6. Isopentenyl-Diphosphate D-Isomerase, EC 5.3.3.2
   Isopentenyl diphosphate ⇌ Dimethylallyl diphosphate  (cytosol)
   Genes: EFQG_RS09805
   Rhea 23287; KEGG R01123; MetaNetX MNXR100796

7. Hydroxymethylglutaryl CoA synthase, EC 2.3.3.10
   CoA + H+ + Hydroxymethylglutaryl-CoA ⇌ Acetoacetyl-CoA + Acetyl-CoA + H2O  (cytosol)
   Genes: EFQG_RS08420 or E6A31_RS04970
   MetaNetX MNXR100660

Subsystem: Squalene and cholesterol synthesis